# Degradation of aromatic compounds - Legionella geestiana
KEGG pathway lgt01220
Organism: Legionella geestiana (Prokaryotes > Bacteria > other Gammaproteobacteria > Legionella)
The steps and any description are KEGG's general ones. This genome's genes are matched to them by orthology.
Class: Pathway map

Reactions:
Phenol => 4-Hydroxybenzoate. 4-Hydroxybenzoate <=> Phenol + CO2 (R01238, EC 4.1.1.61). Catalysed by flavin prenyltransferase: E4T54_06480.
